Path2Models BMID000000141385: Pyruvate metabolism
Organism: Campylobacter fetus subsp. fetus (strain 82-40)
26 reactions and 28 genes.
The model assigns no subsystems; reactions are grouped by the KEGG pathway of their KEGG reaction, so a group may be only a fragment of its pathway. Arrows are two-way because the pipeline did not curate directions.

1. acetyl-CoA:phosphate acetyltransferase, EC 2.3.1.8
   CoA + acetyl phosphate(2-) <=> acetyl-CoA(4-) + phosphate  (intracellular)
   Genes: CFF8240_0813
   KEGG R00230

2. acetyl-CoA:3-methyl-2-oxobutanoate C-acetyltransferase (thioester-hydrolysing, carboxymethyl-forming), EC 2.3.3.13, 4.1.3.12
   H2O + acetyl-CoA(4-) + 3-methyl-2-oxobutanoate <=> H(+) + CoA + (2S)-2-isopropylmalate(2-)  (intracellular)
   Genes: CFF8240_0690 or CFF8240_1344
   KEGG R01213

3. Acetyl-CoA:carbon-dioxide ligase (ADP-forming), EC 6.4.1.2
   H(+) + malonyl-CoA(5-) + ADP + phosphate <=> acetyl-CoA(4-) + ATP + bicarbonate  (intracellular)
   Genes: CFF8240_0251 or CFF8240_1364 or CFF8240_1564 or CFF8240_1565
   KEGG R00742

4. Pyruvate:carbon-dioxide ligase (ADP-forming), EC 6.4.1.1
   pyruvate + ATP + bicarbonate <=> H(+) + oxaloacetate + ADP + phosphate  (intracellular)
   Genes: CFF8240_0676 or CFF8240_1293
   KEGG R00344

5. ATP:oxaloacetate carboxy-lyase (transphosphorylating;phosphoenolpyruvate-forming), EC 4.1.1.49
   CO(2) + ADP + phosphoenolpyruvate <=> ATP + oxaloacetate  (intracellular)
   Genes: CFF8240_1294
   KEGG R00341

6. (S)-malate:NAD+ oxidoreductase, EC 1.1.1.299, 1.1.1.37, 1.1.1.38
   H(+) + NADH(2-) + oxaloacetate <=> NAD(+) + (S)-malate  (intracellular)
   Genes: CFF8240_0912
   KEGG R00342

7. (S)-malate hydro-lyase (fumarate-forming), EC 4.2.1.2
   H2O + fumarate(2-) <=> (S)-malate  (intracellular)
   Genes: CFF8240_0965
   KEGG R01082

8. (S)-Malate:NADP+ oxidoreductase(oxaloacetate-decarboxylating), EC 1.1.1.38, 1.1.1.39, 1.1.1.40, 4.1.1.3
   CO(2) + pyruvate + NADPH <=> NADP(+) + (S)-malate  (intracellular)
   Genes: CFF8240_1560
   KEGG R00216

9. (S)-Malate:(acceptor) oxidoreductase, EC 1.1.5.4, 1.1.99.16
   H(+) + FAD + (S)-malate <=> H(+) + FADH2 + oxaloacetate  (intracellular)
   Genes: CFF8240_0628
   KEGG R01257

10. phosphate:oxaloacetate carboxy-lyase (adding phosphate;phosphoenolpyruvate-forming), EC 4.1.1.31
   H(+) + oxaloacetate + phosphate <=> CO(2) + H2O + phosphoenolpyruvate  (intracellular)
   Genes: CFF8240_1294
   KEGG R00345

11. pyruvate:thiamin diphosphate acetaldehydetransferase (decarboxylating), EC 1.2.4.1, 2.2.1.6, 4.1.1.1
   H(+) + H(+) + pyruvate + Thiamine diphosphate <=> CO(2) + 2-Hydroxyethyl-ThPP  (intracellular)
   Genes: CFF8240_0816 or CFF8240_0817
   KEGG R00014

12. (S)-malate:NAD+ oxidoreductase (decarboxylating), EC 1.1.1.38, 1.1.1.39, 1.1.1.40, 4.1.1.3
   NAD(+) + (S)-malate <=> NADH(2-) + CO(2) + pyruvate  (intracellular)
   Genes: CFF8240_1560
   KEGG R00214

13. GTP:oxaloacetate carboxy-lyase (adding GTP;phosphoenolpyruvate-forming), EC 4.1.1.32
   H(+) + oxaloacetate + GTP <=> CO(2) + GDP(2-) + phosphoenolpyruvate  (intracellular)
   Genes: CFF8240_1294
   KEGG R00431

14. ITP:oxaloacetate carboxy-lyase (adding ITP; phosphoenolpyruvate-forming), EC 4.1.1.32, 4.1.1.49
   H(+) + CO(2) + phosphoenolpyruvate + IDP <=> ITP(3-) + oxaloacetate  (intracellular)
   Genes: CFF8240_1294
   KEGG R00726

15. oxaloacetate carboxy-lyase (pyruvate-forming), EC 1.1.1.38, 1.1.1.40, 4.1.1.-, 4.1.1.3
   H(+) + oxaloacetate <=> CO(2) + pyruvate  (intracellular)
   Genes: CFF8240_0676 or CFF8240_1293
   KEGG R00217, R00219

16. pyruvate:ferredoxin 2-oxidoreductase (CoA-acetylating), EC 1.2.7.-, 1.2.7.1
   H(+) + CO(2) + reduced ferredoxin + acetyl-CoA(4-) <=> CoA + oxidized ferredoxin + pyruvate  (intracellular)
   Genes: CFF8240_0392
   KEGG R01196

17. ATP:pyruvate 2-O-phosphotransferase, EC 2.7.1.40
   pyruvate + ATP <=> H(+) + ADP + phosphoenolpyruvate  (intracellular)
   Genes: CFF8240_0630 or CFF8240_0233
   KEGG R00200

18. NTP:pyruvate O2-phosphotransferase, EC 2.7.1.40
   pyruvate + ribonucleoside triphosphate <=> ribonucleoside diphosphate + phosphoenolpyruvate  (intracellular)
   Genes: CFF8240_0630
   KEGG R02320

19. ATP:pyruvate,water phosphotransferase, EC 2.7.9.2
   H2O + pyruvate + ATP <=> 2 H(+) + AMP + phosphoenolpyruvate + phosphate  (intracellular)
   Genes: CFF8240_0630
   KEGG R00199

20. pyruvaldehyde:NAD+ oxidoreductase, EC 1.2.1.22, 1.2.1.23, 1.2.1.8
   H2O + methylglyoxal + NAD(+) <=> 2 H(+) + NADH(2-) + pyruvate  (intracellular)
   Genes: CFF8240_0070
   KEGG R00203

21. (S)-lactaldehyde:NAD+ oxidoreductase, EC 1.2.1.-, 1.2.1.21, 1.2.1.22
   H2O + (S)-lactaldehyde + NAD(+) <=> 2 H(+) + NADH(2-) + (S)-lactate  (intracellular)
   Genes: CFF8240_0070
   KEGG R01446

22. enzyme N6-(dihydrolipoyl)lysine:NAD+ oxidoreductase, EC 1.8.1.4
   H(+) + NADH(2-) + Enzyme N6-(lipoyl)lysine <=> dihydrolipoylprotein + NAD(+)  (intracellular)
   Genes: CFF8240_0906 or CFF8240_0907 or CFF8240_0908 or CFF8240_0909
   KEGG R07618

23. (S)-malate:NADP+ oxidoreductase, EC 1.1.1.299, 1.1.1.82
   H(+) + oxaloacetate + NADPH <=> NADP(+) + (S)-malate  (intracellular)
   Genes: CFF8240_0912
   KEGG R00343

24. ATP:acetate phosphotransferase, EC 2.7.2.1, 2.7.2.15
   acetyl phosphate(2-) + ADP <=> acetate + ATP  (intracellular)
   Genes: CFF8240_0812
   KEGG R00315

25. diphosphate:acetate phosphotransferase, EC 2.7.2.12
   acetyl phosphate(2-) + phosphate <=> diphosphate(3-) + acetate  (intracellular)
   Genes: CFF8240_0812
   KEGG R00320

26. Succinate:ubiquinone oxidoreductase, EC 1.3.5.1
   succinate(2-) + Ubiquinone <=> Ubiquinol + fumarate(2-)  (intracellular)
   Genes: CFF8240_0414 or CFF8240_0415 or CFF8240_0416
   KEGG R02164